1816695.3 (emmamglass/ProbioticsAndWomensHealth): Thiamine metabolism
Organism: Bacillus tuaregi
11 reactions and 16 genes.
The model file names no subsystems; reactions are grouped by the subsystem or pathway that their identifiers have in BiGG, VMH, KEGG or MetaCyc, so a group may be only a fragment of its pathway.
Identifiers like bcoh:BC6307_08640 are KEGG genes, often of other species, which seem to stand in for this genome's matching genes.

reaction | equation | compartment | EC | gene rule | PMID
rxn32104_c: Thiamin Hydrolase | Toxopyrimidine + 4-Methyl-5--2-hydroxyethyl-thiazole => H2O + Thiamin | cytosol | 3.5.99.2 | bcoh:BC6307_08640 | -
rxn32226_c: Thiamine Pyrophosphokinase | ATP + Thiamin <=> AMP + TPP + H+ | cytosol | 2.7.6.2 | gst:HW35_16590 | -
rxn31790_c: Thiamin Diphosphate Phosphohydrolase | H2O + TPP <=> Phosphate + H+ + Thiamine phosphate | cytosol | 3.6.1.15 | prd:F7984_08895 or psuu:Psuf_007680 or laj:A0128_00625 or bon:A361_09445 | -
rxn33098_c: Rxnqt-4191.D | Thiamine phosphate + H2O => Thiamin + Phosphate + H+ | cytosol | 3.1.3.-, 3.1.3.100, 3.1.3.2 | llm:llmg_1854 or prd:F7984_08895 or psuu:Psuf_007680 or laj:A0128_00625 or bon:A361_09445 or ntm:BTDUT50_00175 | -
rxn38718_c: ATP:thiamin-phosphate phosphotransferase | ATP + Thiamine phosphate => ADP + TPP | cytosol | 2.7.4.16 | pya:PYCH_00820 | -
rxn29006_c: Tmp-Ppase | 4-Methyl-5--2-phosphoethyl-thiazole + 4-Amino-2-methyl-5-diphosphomethylpyrimidine + H+ <=> PPi + Thiamine phosphate | cytosol | 2.5.1.3 | aamy:GFC30_1810 or awo:Awo_c00530 | -
rxn01538_c: ATP:thiamine phosphotransferase | ADP + Thiamine phosphate => ATP + Thiamin | cytosol | 2.7.1.89 | psky:A6B44_06485 | -
rxn31983_c: Hydroxyethylthiazole Kinase | ATP + 4-Methyl-5--2-hydroxyethyl-thiazole <=> ADP + H+ + 4-Methyl-5--2-phosphoethyl-thiazole | cytosol | 2.7.1.50 | bmet:BMMGA3_07545 or nmk:CHR53_11445 | -
rxn27845_c: 1-Deoxy-D-Xylulose-5-Phosphate Synthase | Pyruvate + H+ + Glyceraldehyde3-phosphate => CO2 + 1-deoxy-D-xylulose5-phosphate | cytosol | 2.2.1.7 | bmet:BMMGA3_11390 | -
rxn28046_c: Hydroxymethylpyrimidine Kinase (Phosphorylating) | ATP + Toxopyrimidine <=> ADP + H+ + 4-Amino-5-phosphomethyl-2-methylpyrimidine | cytosol | 2.7.1.49 | gst:HW35_00670 | -
rxn28109_c: Hydroxymethylpyrimidine Phosphokinase | 4-Amino-5-phosphomethyl-2-methylpyrimidine + ATP <=> ADP + 4-Amino-2-methyl-5-diphosphomethylpyrimidine | cytosol | 2.7.4.7 | gst:HW35_00670 | -

Genes: llm:llmg_1854, prd:F7984_08895, psuu:Psuf_007680, laj:A0128_00625, bon:A361_09445, ntm:BTDUT50_00175, pya:PYCH_00820, aamy:GFC30_1810, awo:Awo_c00530, gst:HW35_16590, bcoh:BC6307_08640, bmet:BMMGA3_07545, nmk:CHR53_11445, bmet:BMMGA3_11390, gst:HW35_00670, psky:A6B44_06485